One subsystem of iECUMN_1333 (pascalaldo/bigg_models_data), a genome-scale metabolic model of an organism or community that the file does not name: 224 reactions and 179 genes (part 2 of 2).

- Co2+ + dihydrosirohydrochlorin -> Cobalt-precorrin-2 + 2 H+ in the cytosol. Sirohydrochlorin cobaltochelatase (EC 4.99.1.3), encoded by ECUMN_3831.
- Uroporphyrinogen III + 4 H+ -> Coproporphyrinogen III + 4 CO2 in the cytosol. uroporphyrinogen decarboxylase (uroporphyrinogen III) (EC 4.1.1.37), encoded by ECUMN_4521.
- Coproporphyrinogen III + O2 + 2 H+ -> 2 H2O + Protoporphyrinogen IX + 2 CO2 in the cytosol. coproporphyrinogen oxidase (O2 required) (EC 1.3.3.3), encoded by ECUMN_2757.
- 1.5 O2 + Protoporphyrinogen IX -> 3 H2O + Protoporphyrin in the cytosol. protoporphyrinogen oxidase (aerobic) (EC 1.3.3.4), encoded by ECUMN_4374.
- 3 Fumarate + Protoporphyrinogen IX -> Protoporphyrin + 3 Succinate in the cytosol. protoporphyrinogen oxidase (anaerobic) (EC 1.3.3.4), encoded by ECUMN_4374.
- Coproporphyrinogen III + 2 S-Adenosyl-L-methionine -> 2 5'-Deoxyadenosine + 2 L-Methionine + Protoporphyrinogen IX + 2 CO2 in the cytosol. Oxygen Independent coproporphyrinogen-III oxidase (EC 1.3.98.3, 1.3.99.22), encoded by ECUMN_4390.
- 2-Oxo-3-hydroxy-4-phosphobutanoate + L-Glutamate <-> 2-Oxoglutarate + O-Phospho-4-hydroxy-L-threonine in the cytosol. O-Phospho-4-hydroxy-L-threonine:2-oxoglutarate aminotransferase (EC 2.6.1.52), encoded by ECUMN_1100.
- Isochorismate + 2-Oxoglutarate + H+ -> 2-succinyl-5-enolpyruvyl-6-hydroxy-3-cyclohexene-1-carboxylate + CO2 in the cytosol. 2-succinyl-5-enolpyruvyl-6-hydroxy-3-cyclohexene-1-carboxylate synthase (EC 2.2.1.9), encoded by ECUMN_2607.
- 2-succinyl-5-enolpyruvyl-6-hydroxy-3-cyclohexene-1-carboxylate -> Pyruvate + 2-Succinyl-6-hydroxy-2,4-cyclohexadiene-1-carboxylate in the cytosol. 2-succinyl-6-hydroxy-2,4-cyclohexadiene 1-carboxylate synthase (EC 4.2.99.20), encoded by ECUMN_2606.
- 2-Succinyl-6-hydroxy-2,4-cyclohexadiene-1-carboxylate -> H2O + o-Succinylbenzoate in the cytosol. O-succinylbenzoate-CoA synthase (EC 4.2.1.113), encoded by ECUMN_2604.
- o-Succinylbenzoate + CoA + ATP -> Diphosphate + O-Succinylbenzoyl-CoA + AMP in the cytosol. o-succinylbenzoate-CoA ligase (EC 6.2.1.26), encoded by ECUMN_2603.
- O-Succinylbenzoyl-CoA + H+ -> H2O + 1,4-dihydroxy-2-napthoyl-CoA in the cytosol. 1,4-dihydroxy-2-napthoyl-CoA synthase, encoded by ECUMN_2605.
- H2O + 1,4-dihydroxy-2-napthoyl-CoA -> 1,4-Dihydroxy-2-naphthoate + CoA + H+ in the cytosol. 1,4-dihydroxy-2-napthoyl-CoA thioesterase, encoded by ECUMN_0824.
- O-Succinylbenzoyl-CoA -> CoA + 1,4-Dihydroxy-2-naphthoate in the cytosol. naphthoate synthase (EC 4.1.3.36), encoded by ECUMN_2605.
- H2O + O-Phospho-4-hydroxy-L-threonine -> Phosphate + 4-Hydroxy-L-threonine in the cytosol. 4-Hydroxy-L-threonine synthase (EC 4.2.3, 4.2.3.1), encoded by ECUMN_0004.
- 4-Hydroxy-L-threonine + ATP -> O-Phospho-4-hydroxy-L-threonine + ADP + H+ in the cytosol. 4-Hydroxy-L-threonine kinase (EC 2.7.1), encoded by ECUMN_0003.
- H2O + 5-amino-1-(5-phospho-D-ribosyl)imidazole + NAD+ -> NADH + 2 Formate + 4-Amino-2-methyl-5-phosphomethylpyrimidine + 3 H+ in the cytosol. 4-amino-2-methyl-5-phosphomethylpyrimidine synthetase, encoded by ECUMN_4518.
- 4-Amino-2-methyl-5-phosphomethylpyrimidine + ATP -> ADP + 2-Methyl-4-amino-5-hydroxymethylpyrimidine diphosphate in the cytosol. phosphomethylpyrimidine kinase (EC 2.7.4.7), encoded by ECUMN_2435.
- H2O + 2-Methyl-4-amino-5-hydroxymethylpyrimidine diphosphate -> Phosphate + 4-Amino-2-methyl-5-phosphomethylpyrimidine + H+ in the cytosol. 2-Methyl-4-amino-5-hydroxymethylpyrimidine diphosphatase, encoded by ECUMN_0486 or ECUMN_1378.
- L-Aspartate + H+ -> CO2 + beta-Alanine in the cytosol. aspartate 1-decarboxylase (EC 4.1.1.11, 4.1.1.15), encoded by ECUMN_0129.
- ATP + (R)-Pantoate + beta-Alanine -> Diphosphate + (R)-Pantothenate + H+ + AMP in the cytosol. pantothenate synthase (EC 6.3.2.1), encoded by ECUMN_0131.
- ATP + (R)-Pantothenate -> D-4'-Phosphopantothenate + ADP + H+ in the cytosol. pantothenate kinase (EC 2.7.1.33), encoded by ECUMN_4500.
- CTP + L-Cysteine + D-4'-Phosphopantothenate -> N-((R)-4-Phosphopantothenoyl)-L-cysteine + CMP + Diphosphate + H+ in the cytosol. phosphopantothenate-cysteine ligase (EC 6.3.2.5), encoded by ECUMN_4154.
- N-((R)-4-Phosphopantothenoyl)-L-cysteine + H+ -> CO2 + Pantetheine 4'-phosphate in the cytosol. phosphopantothenoylcysteine decarboxylase (EC 4.1.1.36), encoded by ECUMN_4154.
- Pantetheine 4'-phosphate + H+ + ATP -> Dephospho-CoA + Diphosphate in the cytosol. pantetheine-phosphate adenylyltransferase (EC 2.7.7.3), encoded by ECUMN_4148.
- Dephospho-CoA + ATP -> ADP + CoA + H+ in the cytosol. dephospho-CoA kinase (EC 2.7.1.24), encoded by ECUMN_0101.
- Dephospho-CoA + ATP -> Adenine + 2'-(5''-triphosphoribosyl)-3'-dephospho-CoA in the cytosol. triphosphoribosyl-dephospho-CoA synthase (EC 2.4.2.52), encoded by ECUMN_0706.
- Cobinamide + ATP + H+ <-> Inorganic triphosphate + Adenosyl cobinamide in the cytosol. Cobinamide adenyltransferase (EC 2.5.1.17), encoded by ECUMN_1568.
- Adenosyl cobinamide + ATP -> ADP + H+ + Adenosyl cobinamide phosphate in the cytosol. Adenosyl cobinamide kinase (EC 2.7.1.156), encoded by ECUMN_2329.
- GTP + H+ + Adenosyl cobinamide phosphate -> Adenosine-GDP-cobinamide + Diphosphate in the cytosol. Adenosyl cobinamide phosphate guanyltransferase (EC 2.7.7.62), encoded by ECUMN_2329.
- Adenosine-GDP-cobinamide + N1-(alpha-D-ribosyl)-5,6-dimethylbenzimidazole -> Adenosylcobalamin + GMP + H+ in the cytosol. Adenosylcobalamin 5'-phosphate synthase (EC 2.7.8.26), encoded by ECUMN_2328.
- Cob(I)alamin + H+ + ATP <-> Inorganic triphosphate + Adenosylcobalamin in the cytosol. cob(I)alamin adenosyltransferase (EC 2.5.1.17), encoded by ECUMN_1568.
- Adenosine-GDP-cobinamide + N1-(5-Phospho-alpha-D-ribosyl)-5,6-dimethylbenzimidazole -> Adenosylcobalamin-phosphate + GMP + H+ in the cytosol. Adenosylcobalamin phosphate synthase, encoded by ECUMN_2328.
- H2O [periplasm] + Adenosylcobalamin-phosphate [cytosol] -> Adenosylcobalamin [cytosol] + Phosphate [periplasm]. Adenosylcobalamin phosphate phosphatase, encoded by ECUMN_0732.
- chorismate -> 4-Hydroxybenzoate + Pyruvate in the cytosol. Chorismate pyruvate lyase (EC 4.1.3.40), encoded by ECUMN_4573.
- GTP + H2O -> Diphosphate + cyclic pyranopterin monophosphate in the cytosol. cyclic pyranopterin monophosphate synthase (EC 4.1.99.18), encoded by ECUMN_0924 and ECUMN_0926.
- D-Ribulose 5-phosphate -> 3,4-dihydroxy-2-butanone 4-phosphate + Formate + H+ in the cytosol. 3,4-Dihydroxy-2-butanone-4-phosphate synthase (EC 4.1.99.12), encoded by ECUMN_3529.
- 3,4-dihydroxy-2-butanone 4-phosphate + 4-(1-D-Ribitylamino)-5-aminouracil -> 2 H2O + Phosphate + 6,7-Dimethyl-8-(1-D-ribityl)lumazine in the cytosol. riboflavin synthase (EC 2.5.1.78, 2.5.1.9), encoded by ECUMN_1952.
- 2 6,7-Dimethyl-8-(1-D-ribityl)lumazine -> 4-(1-D-Ribitylamino)-5-aminouracil + Riboflavin in the cytosol. riboflavin synthase (EC 2.5.1.9), encoded by ECUMN_0453.
- NADPH + Riboflavin + H+ -> NADP+ + Reduced riboflavin in the cytosol. flavin reductase (EC 1.5.1.30, 1.5.1.41), encoded by ECUMN_4368 or (ECUMN_3091 and ECUMN_3092).
- NADH + Riboflavin + H+ -> Reduced riboflavin + NAD+ in the cytosol. flavin reductase (NAD) (EC 1.5.1.36, 1.5.1.41), encoded by ECUMN_4368.
- Riboflavin + ATP -> FMN + ADP + H+ in the cytosol. riboflavin kinase (EC 2.7.1.26), encoded by ECUMN_0025.
- FMN + H+ + ATP -> Diphosphate + FAD in the cytosol. FMN adenylyltransferase (EC 2.7.7.2), encoded by ECUMN_0025.
- NADH + FMN + H+ -> Reduced FMN + NAD+ in the cytosol. FMN reductase (EC 1.5.1.-, 1.5.1.36, 1.5.1.39), encoded by ECUMN_1133 or ECUMN_4368.
- NADPH + FMN + H+ -> Reduced FMN + NADP+ in the cytosol. FMN reductase (EC 1.5.1.-, 1.5.1.38, 1.5.1.39), encoded by ECUMN_4368 or ECUMN_1133 or (ECUMN_3091 and ECUMN_3092).
- H2O + 2,3-dihydroxybenzoylserine -> 2,3-Dihydroxybenzoate + L-Serine in the cytosol. 2,3-dihydroxybenzoylserine hydrolase, no gene assigned.
- NAD+ + 2,3-Dihydro-2,3-dihydroxybenzoate <-> NADH + 2,3-Dihydroxybenzoate + H+ in the cytosol. 2,3-dihydro-2,3-dihydroxybenzoate dehydrogenase (EC 1.3.1.28), encoded by ECUMN_0690.
- 2,3-Dihydroxybenzoate + H+ + ATP -> (2,3-Dihydroxybenzoyl)adenylate + Diphosphate in the cytosol. 2,3-dihydroxybenzoate adenylate synthase (EC 2.7.7.58), encoded by ECUMN_0688.
- 3 (2,3-Dihydroxybenzoyl)adenylate + 3 L-seryl-AMP -> Enterochelin + 9 H+ + 6 AMP in the cytosol. enterochelin synthase, encoded by ECUMN_0675.
- ATP + L-Serine + H+ <-> Diphosphate + L-seryl-AMP in the cytosol. (L-seryl)adenylate synthase, encoded by ECUMN_0680.
- 1-deoxy-D-xylulose + ATP -> ADP + H+ + 1-deoxy-D-xylulose 5-phosphate in the cytosol. 1-Deoxy-D-xylulose kinase (EC 2.7.1), encoded by ECUMN_4075.
- H2O + NAD+ + D-Erythrose 4-phosphate <-> NADH + 4-Phospho-D-erythronate + 2 H+ in the cytosol. Erythrose 4-phosphate dehydrogenase (EC 1.2.1.72), encoded by ECUMN_3272 or ECUMN_2068.
- 4-Phospho-D-erythronate + NAD+ <-> NADH + 2-Oxo-3-hydroxy-4-phosphobutanoate + H+ in the cytosol. Erythronate 4-phosphate (4per) dehydrogenase (EC 1.1.1.290), encoded by ECUMN_2660.
- NADH + FAD + H+ -> FADH2 + NAD+ in the cytosol. FAD reductase (EC 1.5.1.36, 1.5.1.37, 1.5.1.45), encoded by ECUMN_4368.
- NADPH + FAD + H+ -> FADH2 + NADP+ in the cytosol. FAD reductase (EC 1.5.1.30, 1.5.1.45), encoded by ECUMN_3091 and ECUMN_3092.
- GDP + ATP -> Guanosine 3',5'-bis(diphosphate) + H+ + AMP in the cytosol. GDP diphosphokinase (EC 2.7.6.5), encoded by ECUMN_3113 or ECUMN_4166.
- H2O + Guanosine 3',5'-bis(diphosphate) -> Diphosphate + GDP in the cytosol. guanosine-3',5'-bis(diphosphate) 3'-diphosphatase (EC 3.1.7.2), encoded by ECUMN_4166.
- H2O + Reduced glutathione -> L-Glutamate + Cys-Gly in the periplasm. glutathione hydralase (periplasmic) (EC 3.4.19, 3.4.19.13), encoded by ECUMN_3909.
- GTP + H2O -> Formate + 2-Amino-4-hydroxy-6-(erythro-1,2,3-trihydroxypropyl)dihydropteridine triphosphate + H+ in the cytosol. GTP cyclohydrolase I (EC 3.5.4.16), encoded by ECUMN_2487.
- H2O + 2-Amino-4-hydroxy-6-(erythro-1,2,3-trihydroxypropyl)dihydropteridine triphosphate -> Inorganic triphosphate + H+ + 6-carboxy-5,6,7,8-tetrahydropterin + Acetaldehyde in the cytosol. 6-carboxy-5,6,7,8-tetrahydropterin synthase (EC 4.1.2.50), encoded by ECUMN_3093.
- 6-carboxy-5,6,7,8-tetrahydropterin + H+ -> 7-deaza-7-carboxyguanine + Ammonium in the cytosol. 7-deaza-7-carboxyguanine synthase (EC 4.3.99.3), no gene assigned.
- 7-deaza-7-carboxyguanine + Ammonium + ATP -> H2O + Phosphate + 7-cyano-7-carbaguanine + ADP + H+ in the cytosol. 7-cyano-7-carbaguanine synthase (EC 6.3.4.20), encoded by ECUMN_0484.
- 2 NADPH + 7-cyano-7-carbaguanine + 3 H+ -> 7-aminomethyl-7-deazaguanine + 2 NADP+ in the cytosol. 7-cyano-7-deazaguanine reductase (EC 1.7.1.13), encoded by ECUMN_3123.
- 2-Amino-4-hydroxy-6-(erythro-1,2,3-trihydroxypropyl)dihydropteridine triphosphate <-> dihydromonapterin-triphosphate in the cytosol. dihydroneopterin triphosphate 2'-epimerase (EC 5.1.99.), encoded by ECUMN_2643.
- H2O + 2-Amino-4-hydroxy-6-(erythro-1,2,3-trihydroxypropyl)dihydropteridine triphosphate -> Diphosphate + Dihydroneopterin monophosphate + H+ in the cytosol. Dihydroneopterin triphosphate pyrophosphatase (EC 3.6.1.67), encoded by ECUMN_0099 or ECUMN_2163.
- H2O + Dihydroneopterin monophosphate -> Phosphate + Dihydroneopterin in the cytosol. Dihydroneopterin monophosphate dephosphorylase (EC 3.6.1, 3.6.1.-), no gene assigned.
- Dihydroneopterin <-> 6-hydroxymethyl dihydropterin + Glycolaldehyde in the cytosol. dihydroneopterin aldolase reversible (EC 4.1.2.25), encoded by ECUMN_3541.
- 6-hydroxymethyl dihydropterin + ATP -> H+ + 6-hydroxymethyl-dihydropterin pyrophosphate + AMP in the cytosol. 6-hydroxymethyl-dihydropterin pyrophosphokinase (EC 2.7.6.3), encoded by ECUMN_0139.
- Dihydroneopterin <-> Dihydromonapterin in the cytosol. Dihydroneopterin epimerase, encoded by ECUMN_3541.
- NADPH + Dihydromonapterin + H+ -> Tetrahydromonapterin + NADP+ in the cytosol. Dihydromonapterin reductase, encoded by ECUMN_1894.
- GTP + 3 H2O -> 2,5-Diamino-6-(ribosylamino)-4-(3H)-pyrimidinone 5'-phosphate + Formate + Diphosphate + 2 H+ in the cytosol. GTP cyclohydrolase II (25drapp) (EC 3.5.4.25), encoded by ECUMN_1579.
- H2O + 2,5-Diamino-6-(ribosylamino)-4-(3H)-pyrimidinone 5'-phosphate + H+ -> 5-Amino-6-(5'-phosphoribosylamino)uracil + Ammonium in the cytosol. diaminohydroxyphosphoribosylaminopryrimidine deaminase (25drapp) (EC 3.5.4.26), encoded by ECUMN_0452.
- NADPH + 5-Amino-6-(5'-phosphoribosylamino)uracil + H+ -> NADP+ + 5-Amino-6-(5'-phosphoribitylamino)uracil in the cytosol. 5-amino-6-(5-phosphoribosylamino)uracil reductase (EC 1.1.1.193), encoded by ECUMN_0452.
- H2O + 5-Amino-6-(5'-phosphoribitylamino)uracil -> Phosphate + 4-(1-D-Ribitylamino)-5-aminouracil in the cytosol. pyrimidine phosphatase (EC 3.1.3.-, 3.1.3.104), no gene assigned.
- GTP + ATP -> Guanosine 3'-diphosphate 5'-triphosphate + H+ + AMP in the cytosol. GTP diphosphokinase (EC 2.7.6.5), encoded by ECUMN_3113.
- H2O + Guanosine 3'-diphosphate 5'-triphosphate -> GTP + Diphosphate in the cytosol. guanosine 3'-diphosphate 5'-triphosphate 3'-diphosphatase (EC 3.1.7.2), encoded by ECUMN_4166.
- H2O + Guanosine 3'-diphosphate 5'-triphosphate -> Phosphate + Guanosine 3',5'-bis(diphosphate) + H+ in the cytosol. guanosine-5'-triphosphate,3'-diphosphate diphosphatase (EC 3.6.1.11, 3.6.1.40), encoded by ECUMN_4303.
- ATP + 4-Methyl-5-(2-hydroxyethyl)-thiazole -> 4-Methyl-5-(2-phosphoethyl)-thiazole + ADP + H+ in the cytosol. hydroxyethylthiazole kinase (EC 2.7.1.50), encoded by ECUMN_2436.
- ATP + 4-Amino-5-hydroxymethyl-2-methylpyrimidine -> 4-Amino-2-methyl-5-phosphomethylpyrimidine + ADP + H+ in the cytosol. hydroxymethylpyrimidine kinase (ATP) (EC 2.7.1.49), encoded by ECUMN_2435 or ECUMN_2740.
- chorismate <-> Isochorismate in the cytosol. isochorismate synthase (EC 5.4.4.2), encoded by ECUMN_2608.
- H2O + Isochorismate -> Pyruvate + 2,3-Dihydro-2,3-dihydroxybenzoate in the cytosol. isochorismatase (EC 3.3.2.1), encoded by ECUMN_0689.
- chorismate -> Isochorismate in the cytosol. Isochorismate Synthase, encoded by ECUMN_0687.
- Lipoate + ATP -> lipoyl-AMP + Diphosphate in the cytosol. Lipoate-ATP adenylate transferase (EC 2.7.7.63, 6.3.1.20), encoded by ECUMN_5010.
- lipoyl-AMP -> AMP + lipoate (protein bound) in the cytosol. Lipoyl-adenylate protein ligase, encoded by ECUMN_5010.
- Octanoyl-ACP (n-C8:0ACP) + H+ -> octanoate (protein bound) + acyl carrier protein in the cytosol. Lipoyl(octanoyl) transferase, encoded by ECUMN_0723.
- Malonyl-CoA + S-Adenosyl-L-methionine -> S-Adenosyl-L-homocysteine + malonyl-CoA methyl ester in the cytosol. Malonyl-CoA methyltransferase, encoded by ECUMN_0919.
- Malonyl-[acyl-carrier protein] + H+ + malonyl-CoA methyl ester -> 3-Oxo-glutaryl-[acyl-carrier protein] methyl ester + CoA + CO2 in the cytosol. 3-Oxo-glutaryl-[ACP] methyl ester synthase, encoded by ECUMN_1266.
- NADPH + 3-Oxo-glutaryl-[acyl-carrier protein] methyl ester + H+ -> NADP+ + 3-Hydroxyglutaryl-[acyl-carrier protein] methyl ester in the cytosol. 3-Oxo-glutaryl-[ACP] methyl ester reductase, encoded by ECUMN_1268.
- 3-Hydroxyglutaryl-[acyl-carrier protein] methyl ester -> Enoylglutaryl-[acyl-carrier protein] methyl ester + H2O in the cytosol. 3-Oxo-glutaryl-[ACP] methyl ester dehydratase (EC 4.2.1.59), encoded by ECUMN_0177.
- NADPH + Enoylglutaryl-[acyl-carrier protein] methyl ester + H+ -> Glutaryl-[acyl-carrier protein] methyl ester + NADP+ in the cytosol. Enoylglutaryl-[ACP] methyl ester reductase (EC 1.3.1.10), encoded by ECUMN_1592.
- Glutaryl-[acyl-carrier protein] methyl ester + Malonyl-[acyl-carrier protein] + H+ -> 3-Oxo-pimeloyl-[acyl-carrier protein] methyl ester + acyl carrier protein + CO2 in the cytosol. 3-Oxo-pimeloyl-[ACP] methyl ester synthase, encoded by ECUMN_2663.
- 3-Oxo-pimeloyl-[acyl-carrier protein] methyl ester + NADPH + H+ -> NADP+ + 3-Hydroxypimeloyl-[acyl-carrier protein] methyl ester in the cytosol. 3-Oxo-pimeloyl-[ACP] methyl ester reductase, encoded by ECUMN_1268.
- 3-Hydroxypimeloyl-[acyl-carrier protein] methyl ester -> H2O + Enoylpimeloyl-[acyl-carrier protein] methyl ester in the cytosol. 3-Oxo-pimeloyl-[ACP] methyl ester dehydratase (EC 4.2.1.59), encoded by ECUMN_0177.
- NADPH + Enoylpimeloyl-[acyl-carrier protein] methyl ester + H+ -> NADP+ + Pimeloyl-[acyl-carrier protein] methyl ester in the cytosol. Enoylpimeloyl-[ACP] methyl ester reductase (EC 1.3.1.10), encoded by ECUMN_1592.
- H2O + Pimeloyl-[acyl-carrier protein] methyl ester -> Methanol + Pimeloyl-[acyl-carrier protein] in the cytosol. Pimeloyl-[ACP] methyl ester esterase (EC 3.1.1.85), encoded by ECUMN_3871.
- H2O + 3-Methyl-2-oxobutanoate + 5,10-Methylenetetrahydrofolate -> 2-Dehydropantoate + 5,6,7,8-Tetrahydrofolate in the cytosol. 3-methyl-2-oxobutanoate hydroxymethyltransferase (EC 2.1.2.11), encoded by ECUMN_0132.
- NADPH + 2-Dehydropantoate + H+ -> NADP+ + (R)-Pantoate in the cytosol. 2-dehydropantoate 2-reductase (EC 1.1.1.169), encoded by ECUMN_0464 or ECUMN_4300.
- H2O + NAD+ -> 2 H+ + AMP + NMN in the cytosol. NAD diphosphatase (EC 3.6.1.22, 3.6.1.9), encoded by ECUMN_4520 or ECUMN_2733.
- H+ + NMN + ATP -> Diphosphate + NAD+ in the cytosol. nicotinamide-nucleotide adenylyltransferase (EC 2.7.7.1, 2.7.7.18), encoded by ECUMN_5014 or ECUMN_0733.
- H2O + NMN -> Nicotinate D-ribonucleotide + Ammonium in the cytosol. nicotinamide-nucleotide amidase (EC 3.5.1.42), no gene assigned.
- Nicotinate D-ribonucleotide + 5,6-Dimethylbenzimidazole -> Nicotinate + H+ + N1-(5-Phospho-alpha-D-ribosyl)-5,6-dimethylbenzimidazole in the cytosol. Nicotinate-nucleotide dimethylbenzimidazole phosphoribosyltransferase (EC 2.4.2.21), encoded by ECUMN_2327.
- H2O + N1-(5-Phospho-alpha-D-ribosyl)-5,6-dimethylbenzimidazole -> Phosphate + N1-(alpha-D-ribosyl)-5,6-dimethylbenzimidazole in the cytosol. alpha-ribazole 5-phosphate phosphatase (EC 3.1.3.73), encoded by ECUMN_0732.
- Nicotinate + 5-Phospho-alpha-D-ribose 1-diphosphate + H2O + ATP -> Phosphate + Nicotinate D-ribonucleotide + Diphosphate + ADP in the cytosol. nicotinic acid mononucleotide pyrophosphorylase (EC 6.3.4.21), encoded by ECUMN_1125.
- H2O + NMN -> Nicotinamide + alpha-D-Ribose 5-phosphate + H+ in the cytosol. NMN nucleosidase (EC 3.2.2.14), no gene assigned.
- H2O + Nicotinamide -> Nicotinate + Ammonium in the cytosol. nicotinamidase (EC 3.5.1.19), encoded by ECUMN_2057.
- NAD+ + ATP -> NADP+ + ADP + H+ in the cytosol. NAD kinase (EC 2.7.1.23), encoded by ECUMN_2939.
- H2O + NAD+ -> Nicotinamide + ADPribose + H+ in the cytosol. NAD nucleosidase (EC 3.2.2.5, 3.2.2.6, 3.5.1.-), no gene assigned.
- H2O + NADP+ -> Phosphate + NAD+ in the cytosol. NADP phosphatase (EC 3.1.3.-, 3.1.3.1, 3.1.3.2), no gene assigned.
- ATP + Ammonium + Deamino-NAD+ -> NAD+ + Diphosphate + H+ + AMP in the cytosol. NAD synthase (nh3) (EC 6.3.1.5, 6.3.5.1), encoded by ECUMN_2029.
- octanoate (n-C8:0) + H+ + ATP -> octanoate (protein bound) + Diphosphate + AMP in the cytosol. Octanoate non-lipoylated apo domain ligase, encoded by ECUMN_5010.
- Iminoaspartate + Dihydroxyacetone phosphate -> 2 H2O + Phosphate + Quinolinate in the cytosol. quinolinate synthase (EC 2.5.1.72), encoded by ECUMN_0834.
- 5-Phospho-alpha-D-ribose 1-diphosphate + Quinolinate + 2 H+ -> Nicotinate D-ribonucleotide + Diphosphate + CO2 in the cytosol. nicotinate-nucleotide diphosphorylase (carboxylating) (EC 2.4.2.19), encoded by ECUMN_0106.
- Thiamin + ATP -> ADP + H+ + Thiamin monophosphate in the cytosol. thiamine kinase (EC 2.7.1.89), encoded by ECUMN_1284.
- NADPH + L-Tyrosine + S-Adenosyl-L-methionine -> dehydroglycine + 5'-Deoxyadenosine + NADP+ + p-Cresol + H+ + L-Methionine in the cytosol. tyrosine lyase (EC 4.1.99.19), encoded by ECUMN_4514.
- NADH + H+ + d-biotin d-sulfoxide -> H2O + Biotin + NAD+ in the cytosol. Biotin sulfoxide reductase, encoded by ECUMN_4063.
- NMN + H2O -> N-Ribosylnicotinamide + Phosphate in the extracellular space. nmn hydrolysis (EC 3.1.3.-, 3.1.3.5), encoded by ECUMN_3093.
- N-Ribosylnicotinamide + ATP -> ADP + H+ + NMN in the cytosol. ribosylnicotinamide kinase (EC 2.7.1.22), encoded by ECUMN_5014.
- NADPH + H+ + d-biotin d-sulfoxide -> H2O + NADP+ + Biotin in the cytosol. Biotin sulfoxide reductase (EC 1.-.-.-), encoded by ECUMN_4063.

Subsystem: Cofactor and Prosthetic Group Biosynthesis